Psychrobacter_sp__A36_bc80__testmultiplegenomes_RAST_fbamodel_SEED_model (TheMEMOLab/SalmonMicrobialGenomeAtlas_SMGA): Glycerolipid metabolism
Organism: Psychrobacter sp.
4 reactions and 15 genes.
The model file names no subsystems; reactions are grouped by the subsystem or pathway that their identifiers have in BiGG, VMH, KEGG or MetaCyc, so a group may be only a fragment of its pathway.

1. ATP:glycerol 3-phosphotransferase (rxn00615_c0), EC 2.7.1.30
   ATP + Glycerol -> ADP + H+ + Glycerol-3-phosphate  (cytosol_0)
   Genes: Psychrobacter_sp._A36_bc80__testmultiplegenomes.RAST.CDS.678 or Psychrobacter_sp._A36_bc80__testmultiplegenomes.RAST.CDS.3176 or Psychrobacter_sp._A36_bc80__testmultiplegenomes.RAST.CDS.679

2. Glycerol:NAD+ oxidoreductase (rxn00763_c0), EC 1.1.1.-, 1.1.1.1, 1.1.1.21
   NAD + Glycerol <-> NADH + H+ + D-Glyceraldehyde  (cytosol_0)
   Genes: Psychrobacter_sp._A36_bc80__testmultiplegenomes.RAST.CDS.3380 or Psychrobacter_sp._A36_bc80__testmultiplegenomes.RAST.CDS.1767 or Psychrobacter_sp._A36_bc80__testmultiplegenomes.RAST.CDS.667 or Psychrobacter_sp._A36_bc80__testmultiplegenomes.RAST.CDS.2730 or Psychrobacter_sp._A36_bc80__testmultiplegenomes.RAST.CDS.2522

3. D-Glyceraldehyde:NAD+ oxidoreductase (rxn01286_c0), EC 1.2.1.3
   H2O + NAD + D-Glyceraldehyde -> NADH + 2 H+ + Glycerate  (cytosol_0)
   Genes: Psychrobacter_sp._A36_bc80__testmultiplegenomes.RAST.CDS.2877 or Psychrobacter_sp._A36_bc80__testmultiplegenomes.RAST.CDS.3121 or Psychrobacter_sp._A36_bc80__testmultiplegenomes.RAST.CDS.3119 or Psychrobacter_sp._A36_bc80__testmultiplegenomes.RAST.CDS.3120 or Psychrobacter_sp._A36_bc80__testmultiplegenomes.RAST.CDS.1768 or Psychrobacter_sp._A36_bc80__testmultiplegenomes.RAST.CDS.1071

4. propane-1,3-diol:NAD+ 1-oxidoreductase (rxn02235_c0), EC 1.1.1.202
   NAD + 1,3-Propanediol <-> NADH + H+ + 3-Hydroxypropanal  (cytosol_0)
   Genes: Psychrobacter_sp._A36_bc80__testmultiplegenomes.RAST.CDS.1072